One subsystem of Lactobacillus_coryniformis_subsp_coryniformis_CECT_5711 (opencobra/cobratoolbox), a genome-scale metabolic model of Loigolactobacillus coryniformis: 10 reactions and 19 genes.

- (S)-propane-1,2-diol → H2O + Propanal in the cytosol. S Propane 1 2 diol dehydratase, encoded by g.25201.CDS.805 or g.25201.CDS.610 or g.25201.CDS.639.
- 2-Hydroxybutyrate + NAD+ ⇌ H+ + 2-Oxobutanoate + NADH in the cytosol. 2-Hydroxybutyrate:NAD+ oxidoreductase (EC 1.1.1.27), encoded by g.25201.CDS.2286 or g.25201.CDS.2593 or g.25201.CDS.2237 or g.25201.CDS.2346.
- 2-Oxobutanoate + CoA → Formate + Propanoyl-CoA in the cytosol. 2-Oxobutanoate formate lyase (EC 2.3.1, 2.3.1.54), encoded by g.25201.CDS.1826 or g.25201.CDS.428.
- phosphate + Propanoyl-CoA → CoA + Propanoyl phosphate in the cytosol. Phosphate acetyltransferase (EC 2.3.1.222, 2.3.1.8), encoded by g.25201.CDS.862.
- ADP + Propanoyl phosphate ⇌ ATP + propionate in the cytosol. Propionate kinase (EC 2.7.2.15), encoded by g.25201.CDS.676 or g.25201.CDS.2268 or g.25201.CDS.1855 or g.25201.CDS.6.
- pyruvate + (S)-methylmalonyl-CoA(5-) ⇌ Oxaloacetate + Propanoyl-CoA in the cytosol. S 2 Methyl 3 oxopropanoyl CoA pyruvate carboxyltransferase, encoded by g.25201.CDS.1119.
- Malonyl-CoA + pyruvate ⇌ Acetyl-CoA + Oxaloacetate in the cytosol. Malonyl CoA pyruvate carboxytransferase, encoded by g.25201.CDS.1119.
- CoA + ATP + acetoacetate → Acetoacetyl-CoA + AMP + Diphosphate in the cytosol. Acetoacetyl-CoA:acetate CoA-transferase (EC 6.2.1.16), encoded by unknown gene and (g.25201.CDS.1216 or g.25201.CDS.2610).
- H2O + (S)-methylmalonyl-CoA(5-) → H+ + CoA + Methylmalonate in the cytosol. (S)-Methylmalonyl-CoA hydrolase, encoded by g.25201.CDS.1698.
- NADP+ + CoA + 3-oxopropanoate ⇌ H+ + NADPH + Malonyl-CoA in the cytosol. 3-Oxopropanoate:NADP+ oxidoreductase (decarboxylating, CoA-acetylating), encoded by g.25201.CDS.2193.

Genes: g.25201.CDS.805, g.25201.CDS.610, g.25201.CDS.639, g.25201.CDS.2286, g.25201.CDS.2593, g.25201.CDS.2237, g.25201.CDS.2346, g.25201.CDS.1216, g.25201.CDS.2610, g.25201.CDS.1119, g.25201.CDS.1698, g.25201.CDS.2193, g.25201.CDS.1826, g.25201.CDS.428, g.25201.CDS.676, g.25201.CDS.2268, g.25201.CDS.1855, g.25201.CDS.6, g.25201.CDS.862

Subsystem: Propanoate metabolism